Caprolactam degradation - Shigella boydii Sb227 (serotype 4)
KEGG pathway sbo00930
Organism: Shigella boydii Sb227 (serotype 4) (Prokaryotes > Bacteria > Enterobacteria > Shigella)
Derived from the reference map by orthology, which does not show that the pathway is active here.
Class: Metabolism > Xenobiotics biodegradation and metabolism

Reactions:
* 5-Carboxy-2-pentenoyl-CoA => (3S)-3-Hydroxyadipyl-CoA. 5-Carboxy-2-pentenoyl-CoA + H2O <=> (3S)-3-Hydroxyadipyl-CoA (R06942, EC 4.2.1.17). Catalysed by 3-hydroxyacyl-CoA dehydrogenase / enoyl-CoA hydratase / 3-hydroxybutyryl-CoA epimerase: SBO_2379.
* (3S)-3-Hydroxyadipyl-CoA => 3-Oxoadipyl-CoA. (3S)-3-Hydroxyadipyl-CoA + NAD+ <=> 3-Oxoadipyl-CoA + NADH + H+ (R06941, EC 1.1.1.35). Catalysed by 3-hydroxyacyl-CoA dehydrogenase / enoyl-CoA hydratase / 3-hydroxybutyryl-CoA epimerase: SBO_2379.
